Cardiolipin Biosynthesis CL(10:0/16:1(9Z)/18:1(9Z)/22:1(11Z)) (PW005550)

Organism: Saccharomyces cerevisiae S288C
Source: YMDB

Reactions of these enzymes among the pathway's metabolites
1. CDP-DG(16:0/16:0) + Glycerol 3-phosphate => PGP(16:0/16:0) + hydron + Cytidine monophosphate; enzyme: CDP-diacylglycerol--glycerol-3-phosphate 3-phosphatidyltransferase (PGS1)
2. PGP(16:0/16:0) + water => phosphate + PG(16:0/16:0); enzyme: Phosphatidylglycerophosphatase GEP4, mitochondrial (GEP4)
3. PG(16:0/16:0) + CDP-DG(16:0/16:0) => Cytidine monophosphate + Hydrogen Ion + CL(10:0/16:1(9Z)/18:1(9Z)/22:1(11Z)); enzyme: Cardiolipin synthase (CRD1)
4. CL(10:0/16:1(9Z)/18:1(9Z)/22:1(11Z)) => 1-MLCL(0:0/10:0/16:1(9Z)/18:1(9Z)); enzyme: Cld1p (N1P9W4)
5. PA(10:0/16:1(9Z)) + Hydrogen Ion + Cytidine triphosphate => Pyrophosphate + CDP-DG(10:0/16:1(9Z)); enzyme: Phosphatidate cytidylyltransferase (CDS1), Phosphatidate cytidylyltransferase, mitochondrial (TAM41)
6. CDP-DG(10:0/16:1(9Z)) + Glycerol 3-phosphate => PGP(16:0/16:0) + Hydrogen Ion + Cytidine monophosphate; enzyme: CDP-diacylglycerol--glycerol-3-phosphate 3-phosphatidyltransferase (PGS1)
7. 2-MLCL(10:0/16:1(9Z)/18:1(9Z)/0:0) => CL(10:0/16:1(9Z)/18:1(9Z)/22:1(11Z)); enzyme: Taz1p (N1NWI7)

Proteins
Probable 1-acyl-sn-glycerol-3-phosphate acyltransferase (SLC1, YDL052C, P33333); Glycerol-3-phosphate O-acyltransferase 1 (GPT1, YBL011W, P32784); Glycerol-3-phosphate O-acyltransferase 2 (GPT2, YKR067W, P36148); Lysophospholipid acyltransferase (ALE1, YOR175C, Q08548); CDP-diacylglycerol--glycerol-3-phosphate 3-phosphatidyltransferase (PGS1, YCL004W, P25578); Phosphatidate cytidylyltransferase (CDS1, YBR029C, P38221); Cardiolipin synthase (CRD1, YDL142C, Q07560); Lipase 5 (TGL5, YOR081C, Q12043); Lipase 4 (TGL4, YKR089C, P36165); Phosphatidylglycerophosphatase GEP4, mitochondrial (GEP4, YHR100C, P38812); Taz1p (N1NWI7); Cld1p (N1P9W4); Mitochondrial distribution and morphology protein 35 (MDM35, YKL053C-A, O60200); Mitochondrial distribution and morphology protein 10 (MDM10, YAL010C, P18409); Maintenance of mitochondrial morphology protein 1 (MMM1, YLL006W, P41800); Mitochondrial distribution and morphology protein 34 (MDM34, YGL219C, P53083); Phosphatidate cytidylyltransferase, mitochondrial (TAM41, YGR046W, P53230); Protein UPS1, mitochondrial (UPS1, YLR193C, Q05776); Lysophosphatidic acid:oleoyl-CoA acyltransferase 1 (LOA1, YPR139C, Q06508); Mitochondrial distribution and morphology protein 12 (MDM12, YOL009C, Q92328)

Metabolites
Coenzyme A; Glycerol 3-phosphate; Pyrophosphate; LPA(16:0/0:0); Cytidine triphosphate; Palmityl-CoA; Dihydroxyacetone phosphate; Cytidine monophosphate; NADPH; NADP; hexadec-2-enoyl-CoA; palmitoyl-CoA; hydron; water; phosphate; PA(16:0/16:1(9Z)); CL(10:0/16:1(9Z)/18:1(9Z)/22:1(11Z)); 1-MLCL(0:0/10:0/16:1(9Z)/18:1(9Z)); 2-MLCL(10:0/16:1(9Z)/18:1(9Z)/0:0); CDP-DG(10:0/16:1(9Z)); CDP-DG(16:0/16:0); PA(10:0/16:1(9Z)); PGP(16:0/16:0); PG(16:0/16:0); Glycerone phosphate